AGORA2 Escherichia coli B171: Folate metabolism
Organism: Escherichia coli B171
27 reactions and 36 genes.

1. 4-amino-4-deoxychorismate synthase (ADCS), EC 2.6.1.85
   chorismate + L-glutamine → 4-amino-4-deoxychorismate + L-glutamate  (cytosol)
   Genes: ECB171_RS07125 or ECB171_RS01025 or ECB171_RS24460 or WP_000102292.1
   MetaNetX MNXR30623

2. 4-aminobenzoate synthase (ADCL), EC 4.1.3.38
   4-amino-4-deoxychorismate → 4-Aminobenzoate + H+ + Pyruvate  (cytosol)
   Genes: WP_000329151.1 or ECB171_RS23335
   MetaNetX MNXR467

3. dihydropteroate synthase (DHPS), EC 2.5.1.15
   2-Amino-4-hydroxy-6-hydroxymethyl-7,8-dihydropteridine + 4-Aminobenzoate → Dihydropteroate + H2O  (cytosol)
   Genes: (ECB171_RS25615 or WP_000764733.1) or WP_000445231.1
   MetaNetX MNXR1587

4. dihydrofolate synthase (DHFS), EC 6.3.2.12
   ATP + Dihydropteroate + L-glutamate → ADP + 7,8-Dihydrofolate + H+ + phosphate  (cytosol)
   Genes: ECB171_RS21045 and ECB171_RS21045
   MetaNetX MNXR32670

5. dihydrofolate reductase (DHFOR2), EC 1.5.1.3
   7,8-Dihydrofolate + NADP+ ⇌ Folate + NADPH  (cytosol)
   Genes: ECB171_RS02410 or (WP_000624375.1 or ECB171_RS23635)
   MetaNetX MNXR2269

6. Dihydrofolate Reductase (DHFR), EC 1.5.1.3
   7,8-Dihydrofolate + H+ + NADPH ⇌ NADP+ + 5,6,7,8-Tetrahydrofolate  (cytosol)
   Genes: ECB171_RS02410 or (ECB171_RS23635 or WP_000624375.1)
   Rhea 15012; KEGG R00939; MetaNetX MNXR97401

7. 5-Formyltetrahydrofolate:L-glutamate N-formiminotransferase (5MTHFGLUNFT)
   5-formyltetrahydrofolate(2-) + L-glutamate ⇌ H+ + N-Formyl-L-glutamate + 5,6,7,8-Tetrahydrofolate  (cytosol)
   Genes: ECB171_RS26480 or ECB171_RS31530 or WP_001300269.1_B or WP_001300269.1_A or WP_000004454.1 or ECB171_RS25935

8. TetrahydrofolateL-glutamate gamma-ligase (ADP-forming) (FPGS_tm), EC 6.3.2.17
   ATP + L-glutamate + 5,6,7,8-Tetrahydrofolate → ADP + H+ + phosphate + Tetrahydrofolyl-[Glu](2)  (cytosol)
   Genes: ECB171_RS21045 and ECB171_RS21045
   MetaNetX MNXR82872

9. Glutamate formiminotransferase (EC 2.1.2.5) @ Glutamate formyltransferase (GLUFORT)
   5-Formiminotetrahydrofolate + L-glutamate ⇌ N-Formimidoyl-L-glutamate + H+ + 5,6,7,8-Tetrahydrofolate  (cytosol)
   Genes: WP_001300269.1_A or WP_000004454.1 or ECB171_RS25935 or ECB171_RS26480 or ECB171_RS31530 or WP_001300269.1_B
   MetaNetX MNXR32839

10. Glycine Cleavage System (GLYCL), EC 2.1.2.10
   Glycine + NAD+ + 5,6,7,8-Tetrahydrofolate → CO2 + 5,10-Methylenetetrahydrofolate + NADH + Ammonium  (cytosol)
   Genes: ECB171_RS09345 or WP_001028614.1
   MetaNetX MNXR83036

11. methylenetetrahydrofolate reductase NADPH2 (METFR), EC 1.5.1.20
   5-Methyltetrahydrofolate + NADP+ ⇌ 2 H+ + 5,10-Methylenetetrahydrofolate + NADPH  (cytosol)
   Genes: WP_000007523.1 or ECB171_RS20895
   MetaNetX MNXR3645

12. Methylenetetrahydrofolate Dehydrogenase (NADP) (MTHFD), EC 1.5.1.5
   5,10-Methylenetetrahydrofolate + NADP+ ⇌ 5,10-Methenyltetrahydrofolate + NADPH  (cytosol)
   Genes: ECB171_RS21825 and ECB171_RS21825
   Rhea 22815; KEGG R01220; MetaNetX MNXR101749

13. aminomethyltransferase (FOMETR)
   5-formyltetrahydrofolate(2-) + H+ ⇌ H2O + 5,10-Methenyltetrahydrofolate  (cytosol)
   Genes: WP_001028614.1 or ECB171_RS09345
   MetaNetX MNXR2272

14. Methenyltetrahydrofolate Cyclohydrolase (MTHFC), EC 3.5.4.9
   H2O + 5,10-Methenyltetrahydrofolate ⇌ 10-Formyltetrahydrofolate + H+  (cytosol)
   Genes: ECB171_RS21825 and ECB171_RS21825
   Rhea 23703; KEGG R01655; MetaNetX MNXR101748

15. Folylpolyglutamate Synthetase (10Fthf) (FPGS7), EC 6.3.2.17
   10-Formyltetrahydrofolate + ATP + 4 L-glutamate → 10-formyltetrahydrofolate-[Glu](5) + ADP + 3 H2O + H+ + phosphate  (cytosol)
   Genes: ECB171_RS21045 and ECB171_RS21045
   MetaNetX MNXR81305

16. formyltetrahydrofolate deformylase (FTHFD), EC 3.5.1.10
   10-Formyltetrahydrofolate + H2O → Formate + H+ + 5,6,7,8-Tetrahydrofolate  (cytosol)
   Genes: ECB171_RS00790 or WP_000555849.1
   MetaNetX MNXR2317

17. rxn03005 (THFHL)
   N2-Formyl-N1-(5-phospho-D-ribosyl)glycinamide + 2 H+ + 5,6,7,8-Tetrahydrofolate ⇌ N1-(5-Phospho-D-ribosyl)glycinamide + H2O + 5,10-Methenyltetrahydrofolate  (cytosol)
   Genes: WP_001028614.1 or ECB171_RS09345

18. dihydropteroate synthase (FOLD3), EC 2.5.1.15
   2-Amino-4-hydroxy-6-hydroxymethyl-7,8-dihydropteridine diphosphate + 4-Aminobenzoate → Dihydropteroate + Diphosphate  (cytosol)
   Genes: (WP_000764733.1 or ECB171_RS25615) or WP_000445231.1
   MetaNetX MNXR69004

19. alkaline phosphatase (Dihydroneopterin) (AKP1), EC 3.1.3.1
   7,8-dihydroneopterin 3-triphosphate(4-) + 3 H2O → Dihydroneopterin + 2 H+ + 3 phosphate  (cytosol)
   Genes: WP_000814412.1 or ECB171_RS17495
   MetaNetX MNXR603

20. dihydroneopterin aldolase (DHNPA), EC 4.1.2.25
   Dihydroneopterin → 2-Amino-4-hydroxy-6-hydroxymethyl-7,8-dihydropteridine + glycolaldehyde  (cytosol)
   Genes: ECB171_RS02765
   MetaNetX MNXR1567

21. 2-amino-4-hydroxy-6-hydroxymethyldihydropteridine diphosphokinase (HPPK), EC 2.7.6.3
   2-Amino-4-hydroxy-6-hydroxymethyl-7,8-dihydropteridine + ATP → 2-Amino-4-hydroxy-6-hydroxymethyl-7,8-dihydropteridine diphosphate + AMP + H+  (cytosol)
   Genes: ECB171_RS14540
   MetaNetX MNXR55638

22. Meso-diaminopimelate D-dehydrogenase (DAPMDH), EC 1.4.1.16
   meso-2,6-Diaminoheptanedioate + H2O + NADP+ ⇌ H+ + L-2-Amino-6-oxopimelate + NADPH + Ammonium  (cytosol)
   Genes: WP_000373043.1
   MetaNetX MNXR93769

23. 5-Formethyltetrahydrofolate Cyclo-Ligase (FTHFCL), EC 6.3.3.2
   5-formyltetrahydrofolate(2-) + ATP → ADP + 5,10-Methenyltetrahydrofolate + phosphate  (cytosol)
   Genes: WP_000192748.1 or ECB171_RS03855
   Rhea 10491; KEGG R02301; MetaNetX MNXR99668

24. GTP 7, 8-8, 9-Dihydrolase (r0120), EC 3.5.4.16
   GTP + H2O → Formamidopyrimidine nucleoside triphosphate  (cytosol)
   Genes: ECB171_RS08205 or (WP_001065694.1 or ECB171_RS13785)
   MetaNetX MNXR2834

25. Formamidopyrimidine Nucleoside Triphosphate 7, 8-8, 9-Dihydrolase (r0775), EC 3.5.4.16
   Formamidopyrimidine nucleoside triphosphate + H2O → 2,5-Diaminopyrimidine nucleoside triphosphate + Formate + H+  (cytosol)
   Genes: ECB171_RS08205 or (ECB171_RS13785 or WP_001065694.1)
   MetaNetX MNXR85297

26. GTP 7, 8-8, 9-Dihydrolase (r0777), EC 3.5.4.16
   2,5-Diaminopyrimidine nucleoside triphosphate → 2,5-Diamino-6-(5-triphosphoryl-3,4-trihydroxy-2-oxopentyl)- amino-4-oxopyrimidine  (cytosol)
   Genes: ECB171_RS08205 or (WP_001065694.1 or ECB171_RS13785)
   MetaNetX MNXR74388

27. 2-Amino-4-Hydroxy-6- (Erythro-1, 2, 3-Trihydroxypropyl) Dihydropteridine Triphosphate 7, 8-8, 9-Dihydrolase (r0708), EC 3.5.4.16
   7,8-dihydroneopterin 3-triphosphate(4-) + H2O → 2,5-Diamino-6-(5-triphosphoryl-3,4-trihydroxy-2-oxopentyl)- amino-4-oxopyrimidine  (cytosol)
   Genes: ECB171_RS08205 or (ECB171_RS13785 or WP_001065694.1)
   MetaNetX MNXR74304

Genes: ECB171_RS26480, ECB171_RS31530, WP_001300269.1_B, WP_001300269.1_A, WP_000004454.1, ECB171_RS25935, WP_000329151.1, ECB171_RS23335, ECB171_RS07125, ECB171_RS01025, ECB171_RS24460, WP_000102292.1, WP_000814412.1, ECB171_RS17495, WP_000373043.1, ECB171_RS02410, WP_000624375.1, ECB171_RS23635, ECB171_RS21045, ECB171_RS02765, ECB171_RS25615, WP_000764733.1, WP_000445231.1, WP_001028614.1, ECB171_RS09345, WP_000192748.1, ECB171_RS03855, ECB171_RS00790, WP_000555849.1, ECB171_RS14540, WP_000007523.1, ECB171_RS20895, ECB171_RS21825, ECB171_RS08205, WP_001065694.1, ECB171_RS13785